Citric Acid Cycle in Ruminococcus torques ATCC 27756
Subsystem of EMBL GEMs Ruminococcus torques ATCC 27756, a genome-scale metabolic model of Ruminococcus torques ATCC 27756. It holds 8 reactions and 7 genes.
The model file names no subsystems; reactions are grouped by the subsystem or pathway that their identifiers have in BiGG, VMH, KEGG or MetaCyc, so a group may be only a fragment of its pathway.

reaction | equation | compartment | EC | gene rule | PMID
Fumarase | Fumarate + H2O <=> L-Malate | cytosol | 4.2.1.2 | WP_004847220.1 and WP_004847222.1 | -
Malate dehydrogenase | L-Malate + NAD+ <=> H+ + NADH + Oxaloacetate | cytosol | 1.1.1.37 | WP_004845717.1 | -
Citrate synthase | Acetyl-CoA + H2O + Oxaloacetate => Citrate + CoA + H+ | cytosol | 2.3.3.3 | WP_004846034.1 or WP_004846213.1 | -
Aconitase | Citrate <=> Isocitrate | cytosol | 4.2.1.3 | WP_004848240.1 | -
Aconitase (half-reaction B, Isocitrate hydro-lyase) | Cis-Aconitate + H2O <=> Isocitrate | cytosol | 4.2.1.3 | WP_004848240.1 | -
Isocitrate dehydrogenase (NADP) | Isocitrate + NADP+ <=> 2-Oxoglutarate + CO2 + NADPH | cytosol | 1.1.1.42 | WP_009242599.1 | -
Aconitase (half-reaction A, Citrate hydro-lyase) | Citrate <=> Cis-Aconitate + H2O | cytosol | 4.2.1.3 | WP_004848240.1 | -
Succinate dehydrogenase | FADH2 + Fumarate => FAD + Succinate | cytosol | 1.3.5.1 | - | -